Fructose and mannose metabolism in Escherichia coli O83 H1 str NRG 857C
Subsystem of AGORA2 Escherichia coli O83 H1 str NRG 857C, a genome-scale metabolic model of Escherichia coli O83 H1 str NRG 857C, version 2.01. It holds 19 reactions and 18 genes.

reaction | equation | compartment | EC | gene rule | PMID
FBA2: D-Fructose 1-Phosphate D-Glyceraldehyde-3-Phosphate-Lyase | D-Fructose 1-phosphate ⇌ Dihydroxyacetone phosphate + D-Glyceraldehyde | cytosol | 4.1.2.13 | NRG857_14340 | -
FCLPA: L-fuculose 1-phosphate aldolase | L-Fuculose 1-phosphate ⇌ Dihydroxyacetone phosphate + (S)-lactaldehyde | cytosol | 4.1.2.17 | NRG857_13715 | -
RMPA: Rhamnulose-1-phosphate aldolase | L-Rhamnulose 1-phosphate ⇌ Dihydroxyacetone phosphate + (S)-lactaldehyde | cytosol | 4.1.2.19 | NRG857_19475 | -
FCI: L-fucose isomerase | L-fucose ⇌ L-fuculose | cytosol | 5.3.1.25 | NRG857_13725 | -
FCLK: L-fuculokinase | ATP + L-fuculose → ADP + L-Fuculose 1-phosphate + proton | cytosol | 2.7.1.51 | NRG857_13730 | -
HEX4: Hexokinase (D-Mannose:ATP) | ATP + D-Mannose → ADP + proton + D-Mannose 6-phosphate | cytosol | 2.7.1.1, 2.7.1.7 | - | -
MAN6PI: Mannose-6-Phosphate Isomerase | D-Mannose 6-phosphate ⇌ D-Fructose 6-phosphate | cytosol | 5.3.1.8 | NRG857_08080 or NRG857_10420 | -
M1PD: mannitol-1-phosphate 5-dehydrogenase | D-Mannitol 1-phosphate + Nicotinamide adenine dinucleotide ⇌ D-Fructose 6-phosphate + proton + Nicotinamide adenine dinucleotide - reduced | cytosol | 1.1.1.17 | NRG857_17895 | -
SBTPD: sorbitol-6-phosphate dehydrogenase | Nicotinamide adenine dinucleotide + D-Sorbitol 6-phosphate ⇌ D-Fructose 6-phosphate + proton + Nicotinamide adenine dinucleotide - reduced | cytosol | 1.1.1.140 | NRG857_20085 or NRG857_13235 | -
PMANM: Phosphomannomutase | D-Mannose 1-phosphate ⇌ D-Mannose 6-phosphate | cytosol | 5.4.2.8 | NRG857_10415 | -
MAN1PT2: Mannose-1-Phosphate Guanylyltransferase (GDP) | GDP + proton + D-Mannose 1-phosphate → GDP-alpha-D-mannose(2-) + hydrogenphosphate | cytosol | 2.7.7.22 | NRG857_10420 | -
GMAND: GDP-D-Mannose Dehydratase | GDP-alpha-D-mannose(2-) → GDP-4-dehydro-6-deoxy-alpha-D-mannose(2-) + Water | cytosol | 4.2.1.47 | NRG857_10440 | -
GFUCS: GDP-L-Fucose Synthase | GDP-4-dehydro-6-deoxy-alpha-D-mannose(2-) + proton + Nicotinamide adenine dinucleotide phosphate - reduced → GDP-L-fucose(2-) + Nicotinamide adenine dinucleotide phosphate | cytosol | 1.1.1.271 | NRG857_10435 | -
MANA4: Alpha-galactosidase (EC 3.2.1.22) | Water + mannotriose (beta-1,4) ⇌ D-Galactose + Melibiose | cytosol | 3.2.1.22 | NRG857_20665 | -
RMI: L-rhamnose isomerase | L-Rhamnose ⇌ L-Rhamnulose | cytosol | 5.3.1.14 | NRG857_19480 | -
RMK: rhamnulokinase | ATP + L-Rhamnulose → ADP + proton + L-Rhamnulose 1-phosphate | cytosol | 2.7.1.5 | NRG857_19485 | -
SRBL1PR: L-sorbose 1-phosphate reductase | Nicotinamide adenine dinucleotide phosphate - reduced + L-Sorbose 1-phosphate ⇌ Nicotinamide adenine dinucleotide phosphate + D-Sorbitol 6-phosphate | cytosol | 1.1.1.- | NRG857_20060 | -
XYLI2: xylose isomerase | D-glucose ⇌ D-Fructose | cytosol | 5.3.1.5 | NRG857_17750 | -
HEX7: Hexokinase (D-Fructose:ATP) | ATP + D-Fructose → ADP + D-Fructose 6-phosphate + proton | cytosol | 2.7.1.1, 2.7.1.4 | - | -

Genes: NRG857_14340, NRG857_13725, NRG857_13730, NRG857_13715, NRG857_10435, NRG857_10440, NRG857_17895, NRG857_10420, NRG857_08080, NRG857_20665, NRG857_10415, NRG857_19480, NRG857_19485, NRG857_19475, NRG857_20085, NRG857_13235, NRG857_20060, NRG857_17750